De Novo Triacylglycerol Biosynthesis TG(i-19:0/21:0/a-13:0) (SMP0163632)

Organism: Bos taurus
Category: Metabolite Pathway / Metabolic
Propagated by homology from SMP0039629

Summary:
A triglyceride (TG, triacylglycerol, TAG, or triacylglyceride) is an ester derived from glycerol and three fatty acids. Triglycerides are the main constituents of body fat in humans and other animals, as well as vegetable fat. They are also present in the blood to enable the bidirectional transference of adipose fat and blood glucose from the liver, and are a major component of human skin oils. (Wikipedia) De novo biosynthesis of triglycerides is also known as the phosphatidic acid pathway, and it is mainly associated with the liver and adipose tissue. All membrane-localized enzymes are coloured dark green in the image. First, dihydroxyacetone phosphate (or glycerone phosphate) from glycolysis is used by the cytosolic enzyme glycerol-3-phosphate dehydrogenase [NAD(+)] to synthesize sn-glycerol 3-phosphate. Second, the mitochondrial outer membrane enzyme glycerol-3-phosphate acyltransferase esterifies an acyl-group to the sn-1 position of sn-glycerol 3-phosphate to form 1-acyl-sn-glycerol 3-phosphate (lysophosphatidic acid or LPA). The next three steps are localized to the endoplasmic reticulum membrane. The enzyme 1-acyl-sn-glycerol-3-phosphate acyltransferase converts LPA into phosphatidic acid (1,2-diacyl-sn-glycerol 3-phosphate) by esterifying an acyl-group to the sn-2 position of the glycerol backbone. Next, magnesium-dependent phosphatidate phosphatase catalyzes the conversion of phosphatidic acid into diacylglycerol. Last, the enzyme diacylglycerol O-acyltransferase synthesizes triacylglycerol from diacylglycerol and a fatty acyl-CoA.

Proteins:
Glycerol-3-phosphate dehydrogenase [NAD(+)], cytoplasmic (GPD1, Q5EA88); Glycerol-3-phosphate dehydrogenase [NAD(+)], cytoplasmic (GPD1, Q2HJE6); Glycerol-3-phosphate acyltransferase; 1-acyl-sn-glycerol-3-phosphate acyltransferase

Genes in the diagram:
GPAM, AGPAT1, LPIN1, DGAT1

Metabolites:
Anteisotridecanoyl-CoA; Coenzyme A; DG(i-19:0/21:0/0:0); Dihydroxyacetone phosphate; Glycerol 3-phosphate; Heneicosanoyl-CoA; Hydrogen Ion; Isononadecanoyl-CoA; LysoPA(i-19:0/0:0); NAD; NADH; PA(i-19:0/21:0); Phosphate; TG(i-19:0/21:0/a-13:0); Water

Reactions among these elements:
1. Dihydroxyacetone phosphate + NADH => Glycerol 3-phosphate + NAD; catalyst: Glycerol-3-phosphate dehydrogenase [NAD(+)], cytoplasmic (GPD1)
2. Isononadecanoyl-CoA + Glycerol 3-phosphate => Coenzyme A + LysoPA(i-19:0/0:0); catalyst: Glycerol-3-phosphate acyltransferase (GNPAT), glycerol-3-phosphate acyltransferase
3. LysoPA(i-19:0/0:0) + Heneicosanoyl-CoA => Coenzyme A + PA(i-19:0/21:0); catalyst: 1-Acyl-sn-glycerol-3-phosphate acyltransferase
4. PA(i-19:0/21:0) + Water => DG(i-19:0/21:0/0:0) + Phosphate; catalyst: Phosphatidate phosphatase
5. DG(i-19:0/21:0/0:0) + Anteisotridecanoyl-CoA => TG(i-19:0/21:0/a-13:0) + Coenzyme A; catalyst: Diacylglycerol O-acyltransferase

References:
PMID 16305752, PMID 16276094, PMID 11860120, PMID 19393038, PMID 11827942, PMID 12077321